Lactobacillus similis DSM 23365 = JCM 2765 (Tjmoutinho/Lactobacillus): D-Glutamine and D-glutamate metabolism
Organism: Secundilactobacillus similis DSM 23365 = JCM 2765
3 reactions and 5 genes.
The model file names no subsystems; reactions are grouped by the subsystem or pathway that their identifiers have in BiGG, VMH, KEGG or MetaCyc, so a group may be only a fragment of its pathway.

1. glutamate racemase, EC 5.1.1.3
   L-Glutamate <=> D-Glutamate  (cytosol)
   Genes: (1423804_._3_._peg_._2044 or 1423804_._3_._peg_._2045 or 1423804_._3_._peg_._2380) or 1423804_._3_._peg_._2436

2. UDP-N-acetylmuramoyl-L-alanine:D-glutamate ligase(ADP-forming), EC 6.3.2.9
   ATP + D-Glutamate + UDP-N-acetylmuramoyl-L-alanine => ADP + Phosphate + H+ + UDP-N-acetylmuramoyl-L-alanyl-D-glutamate  (cytosol)
   Genes: 1423804_._3_._peg_._2916

3. UDP-N-acetylmuramate:L-alanine ligase (ADP-forming), EC 6.3.2.8
   ATP + L-Alanine + UDP-MurNAc => ADP + Phosphate + H+ + UDP-N-acetylmuramoyl-L-alanine  (cytosol)